iATCC19606 (hzauzqy/Exogenous-Nutrients): Starch and sucrose metabolism
Organism: an organism or community that the file does not name
7 reactions and 7 genes.

- UDP-glucose + 2 NAD+ + H2O => 2 NADH + UDP-glucuronate + 2 H+ in the cytoplasm. UDP-glucose:NAD+ 6-oxidoreductase (EC 1.1.1.22), encoded by COBRAProtein100 [PROKKA_01041].
- D-Glucose 1-phosphate + UTP => UDP-glucose + Diphosphate in the cytoplasm. UTP:alpha-D-glucose-1-phosphate uridylyltransferase (EC 2.7.7.9, 2.7.7.64), encoded by COBRAProtein101 [PROKKA_01042].
- UDP-glucose + alpha-D-Glucose 6-phosphate <=> UDP + alpha,alpha'-Trehalose 6-phosphate in the cytoplasm. UDPglucose:D-glucose-6-phosphate 1-alpha-D-glucosyltransferase (EC 2.4.1.15), encoded by COBRAProtein478 [PROKKA_00392].
- alpha,alpha'-Trehalose 6-phosphate + H2O => Orthophosphate + alpha,alpha-Trehalose in the cytoplasm. Trehalose-6-phosphate phosphohydrolase (EC 3.1.3.12), encoded by COBRAProtein481 [PROKKA_00391].
- alpha,alpha'-Trehalose 6-phosphate => alpha-D-Glucose + alpha-D-Glucose 6-phosphate in the cytoplasm. trehalose-6-phosphate hydrolase (EC 3.2.1.93), no gene assigned.
- alpha-D-Glucose 6-phosphate <=> D-Glucose 1-phosphate in the cytoplasm. alpha-D-Glucose 1-phosphate 1,6-phosphomutase (EC 5.4.2.2, 5.4.2.5), encoded by COBRAProtein238 [PROKKA_00114] or COBRAProtein239 [PROKKA_01038].
- alpha-D-Glucose 6-phosphate <=> beta-D-Fructose 6-phosphate in the cytoplasm. alpha-D-Glucose 6-phosphate ketol-isomerase (EC 5.3.1.9), encoded by COBRAProtein479 [PROKKA_01040].